One subsystem of Pf_fromGenome_PpBiomass_gapfilled_ATPM_v6 (auz107/DS_Lab), a genome-scale metabolic model of an organism or community that the file does not name: 6 reactions and 10 genes.
The model file names no subsystems; reactions are grouped by the subsystem or pathway that their identifiers have in BiGG, VMH, KEGG or MetaCyc, so a group may be only a fragment of its pathway.

reaction | equation | compartment | EC | gene rule | PMID
2,5-dioxopentanoate:NADP+ 5-oxidoreductase | NADP + 2,5-Dioxopentanoate + H2O -> 2-Oxoglutarate + 2 H+ + NADPH | cytosol_0 | 1.2.1.26, 1.2.1.3 | kb|g.392.peg.2946 or kb|g.392.peg.390 | -
D-Xylose ketol-isomerase | Xylose <-> D-Lyxulose | cytosol_0 | 5.3.1.5 | kb|g.392.peg.1858 | -
ATP:D-xylulose 5-phosphotransferase | ATP + D-Lyxulose <-> ADP + D-Xylulose5-phosphate | cytosol_0 | 2.7.1.17 | kb|g.392.peg.2857 or kb|g.392.peg.3287 or kb|g.392.peg.2672 | -
Xylitol:NAD+ 2-oxidoreductase (D-xylulose-forming) | Xylitol + NAD <-> D-Lyxulose + H+ + NADH | cytosol_0 | 1.1.1.9 | kb|g.392.peg.3033 | -
UTP:alpha-D-glucose-1-phosphate uridylyltransferase | UTP + Glucose-1-phosphate <-> PPi + UDP-glucose | cytosol_0 | 2.7.7.9 | kb|g.392.peg.2430 | -
UDPglucose:NAD+ oxidoreductase | H2O + 2 NAD + UDP-glucose <-> UDPglucuronate + 2 NADH + 3 H+ | cytosol_0 | 1.1.1.22 | kb|g.392.peg.3198 or kb|g.392.peg.2508 | -

Subsystem: Pentose and glucuronate interconversions